One subsystem of blankName (saracardoso/Metabolic_Models), a genome-scale metabolic model of Homo sapiens: 65 reactions and 53 genes.

- citrulline + H+ + Pi -> carbamoyl-phosphate + ornithine in the mitochondria. MAR03809 (EC 2.1.3.3), encoded by OTC. PMID 12788037, 893420. Closed in the default model.
- AKG + ornithine <-> glutamate + L-glutamate 5-semialdehyde in the mitochondria. MAR03807 (EC 2.6.1.13), encoded by OAT. PMID 11465067, 3816496, 6819292.
- glutamate + 2 H+ + NADH <-> H2O + L-glutamate 5-semialdehyde + NAD+ in the mitochondria. MAR03806 (EC 1.5.1.12), encoded by ALDH4A1. PMID 1286669, 2211729.
- ATP + glutamate -> ADP + glutamyl-5-phosphate in the mitochondria. MAR03895 (EC 2.7.2.11), encoded by ALDH18A1. PMID 10736367, 8761662.
- glutamyl-5-phosphate + H+ + NADPH -> L-glutamate 5-semialdehyde + NADP+ + Pi in the mitochondria. MAR03897 (EC 1.2.1.41), encoded by ALDH18A1. PMID 10736367, 8761662.
- acetyl-CoA + glutamate -> CoA + H+ + N-acetyl-L-glutamate in the mitochondria. MAR08416, encoded by NAGS. Closed in the default model.
- arginine + H2O -> ornithine + urea in the cytosol. MAR03816 (EC 3.5.3.1), encoded by ARG2 or ARG1. PMID 12055339, 3583682, 743206, 9144563.
- H+ + ornithine -> CO2 + putrescine in the cytosol. MAR04212 (EC 4.1.1.17), encoded by ODC1. PMID 10623504, 15670771, 6853503, 8608396. Closed in the default model.
- putrescine + S-adenosylmethioninamine -> 5-methylthioadenosine + H+ + spermidine in the cytosol. MAR04075 (EC 2.5.1.16), encoded by SRM. PMID 2730590, 3109311.
- 5-methylthioadenosine + Pi -> adenine + methylthioribose-1p in the cytosol. MAR05384 (EC 2.4.2.28), encoded by MTAP. PMID 1903946, 415762, 5378381, 7732755.
- S-adenosylmethioninamine + spermidine -> 5-methylthioadenosine + H+ + spermine in the cytosol. MAR04077 (EC 2.5.1.16, 2.5.1.22), encoded by SMS or SRM. PMID 2730590, 3109311.
- CoA + H+ + N1-acetylspermidine <-> acetyl-CoA + spermidine in the cytosol. MAR06938 (EC 2.3.1.57), encoded by SAT1 or SAT2. PMID 10978316.
- CoA + H+ + N8-acetylspermidine <-> acetyl-CoA + spermidine in the cytosol. MAR06940, no gene assigned.
- acetyl-CoA + putrescine -> CoA + H+ + N-acetylputrescine in the cytosol. MAR08603 (EC 2.3.1.57), encoded by SAT1 or SAT2.
- H2O + N-acetylputrescine + O2 -> H+ + H2O2 + N4-acetylaminobutanal + NH3 in the cytosol. MAR08604 (EC 1.4.3.4), encoded by AOC1 or MAOB or AOC3 or AOC2 or MAOA.
- H2O + N4-acetylaminobutanal + NAD+ -> 4-acetamidobutanoate + 2 H+ + NADH in the cytosol. MAR08605 (EC 1.2.1.3), encoded by ALDH3A2 or ALDH2 or ALDH1B1 or ALDH9A1 or ALDH7A1.
- dehydrospermidine + H+ + NADH <-> NAD+ + spermidine in the cytosol. MAR06965 (EC 2.5.1.46), encoded by DHPS. PMID 9188485, 9188485, 9188485, 9188485.
- H2O + O2 + putrescine -> 4-aminobutanal + H+ + H2O2 + NH3 in the cytosol. MAR08606 (EC 1.4.3.22), encoded by AOC1 or AOC2. Closed in the default model.
- H2O + N-acetylornithine <-> acetate + ornithine in the cytosol. MAR08425 (EC 3.5.1.14), encoded by ABHD14A-ACY1 or ACY1.
- arginine + H2O -> citrulline + H+ + NH3 in the cytosol. MAR03832 (EC 3.5.3.6), no gene assigned. Closed in the default model.
- CO2 + H2O -> H+ + HCO3- in the mitochondria. MAR03956 (EC 4.2.1.1), encoded by CA5B or CA5A.
- H+ + SAM -> CO2 + S-adenosylmethioninamine in the cytosol. MAR04073 (EC 4.1.1.50), encoded by AMD1. PMID 1764068.
- arginine + H+ + NADPH + O2 -> H2O + N-(omega)-hydroxyarginine + NADP+ in the cytosol. MAR04190 (EC 1.14.13.39), encoded by NOS2 or NOS1 or NOS3. PMID 11125020, 7515853. Closed in the default model.
- 2 N-(omega)-hydroxyarginine + NADPH + 2 O2 -> 2 citrulline + H+ + 2 H2O + NADP+ + 2 NO in the cytosol. MAR03993 (EC 1.14.13.39), encoded by NOS2 or NOS1 or NOS3. Closed in the default model.
- arginine + H+ -> agmatine + CO2 in the mitochondria. MAR04191 (EC 4.1.1.19), encoded by AZIN2. PMID 10800966, 14738999. Closed in the default model.
- agmatine + H2O -> putrescine + urea in the mitochondria. MAR04424 (EC 3.5.3.11), encoded by AGMAT. PMID 11804860, 14648699.
- H+ + ornithine -> CO2 + putrescine in the extracellular. MAR04422 (EC 4.1.1.17), encoded by ODC1. PMID 10623504, 15670771, 6853503, 8608396. Closed in the default model.
- H2O + O2 + putrescine -> 4-aminobutanal + H+ + H2O2 + NH3 in the extracellular. MAR04423 (EC 1.4.3.10, 1.4.3.6), encoded by AOC1 or AOC3 or AOC2. PMID 12072962, 15795708, 17006978, 6403048. Closed in the default model.
- creatine + H+ + SAH <-> guanidinoacetate + SAM in the cytosol. MAR04583 (EC 2.1.1.2), encoded by GAMT. PMID 11165387, 12969151, 13192118, 15465786, 8547310.
- H2O + O2 + spermine -> H+ + H2O2 + NH3 + spermine monoaldehyde in the extracellular. MAR06932 (EC 1.4.3.6, 1.4.3.21, 1.4.3.22), encoded by AOC1 or AOC3 or AOC2. PMID 7040832, 10047787. Closed in the default model.
- H2O + O2 + spermine monoaldehyde -> H+ + H2O2 + NH3 + spermine dialdehyde in the extracellular. MAR06935 (EC 1.4.3.6, 1.4.3.21, 1.4.3.22), encoded by AOC1 or AOC3 or AOC2. PMID 10047787, 7040832. Closed in the default model.
- H2O + O2 + spermidine -> H+ + H2O2 + NH3 + spermidine monoaldehyde 1 in the extracellular. MAR06942 (EC 1.4.3.6, 1.4.3.21, 1.4.3.22), encoded by AOC1 or AOC3 or AOC2. PMID 10047787, 7040832. Closed in the default model.
- H2O + O2 + spermidine monoaldehyde 1 -> H+ + H2O2 + NH3 + spermidine dialdehyde in the extracellular. MAR06948 (EC 1.4.3.6, 1.4.3.21, 1.4.3.22), encoded by AOC1 or AOC3 or AOC2. PMID 7040832, 10047787. Closed in the default model.
- H2O + O2 + spermidine -> H+ + H2O2 + NH3 + spermidine monoaldehyde 2 in the extracellular. MAR06945 (EC 1.4.3.6, 1.4.3.21, 1.4.3.22), encoded by AOC1 or AOC3 or AOC2. PMID 7040832, 10047787. Closed in the default model.
- H2O + O2 + spermidine monoaldehyde 2 -> H+ + H2O2 + NH3 + spermidine dialdehyde in the extracellular. MAR06951 (EC 1.4.3.6, 1.4.3.21, 1.4.3.22), encoded by AOC1 or AOC3 or AOC2. PMID 10047787, 7040832. Closed in the default model.
- 1,3-diaminopropane + 1-pyrroline <-> dehydrospermidine in the cytosol. MAR06966 (EC 2.5.1.46), encoded by DHPS. PMID 9188485, 9188485, 9188485, 9188485.
- arginine + H2O -> ornithine + urea in the mitochondria. MAR08426 (EC 3.5.3.1), encoded by ARG2 or ARG1.
- ADP + creatine-phosphate + H+ -> ATP + creatine in the mitochondria. MAR08427 (EC 2.7.3.2), encoded by CKM or CKMT2 or CKB or CKMT1A or CKMT1B. Closed in the default model.
- creatine-phosphate -> creatinine + Pi in the cytosol. MAR08431, no gene assigned.
- FAD + sarcosine + THF -> 5,10-methylene-THF + FADH2 + glycine in the mitochondria. MAR08432 (EC 1.5.8.3), encoded by SARDH. Closed in the default model.
- 2,3-diketo-5-methylthiopentyl-1-phosphate + H2O + O2 -> 4-methylthio-2-oxobutanoic acid + formate + 2 H+ + Pi in the cytosol. 2, 3-Diketo-5-Methylthio-1-Phosphopentane Degradation Reaction, no gene assigned. PMID 2543672. Closed in the default model.
- 4-methylthio-2-oxobutanoic acid + glutamine + 2 H+ -> glutamate + methionine in the cytosol. MAR08607, no gene assigned.
- arginine + 2 NADPH + 2 O2 -> citrulline + 2 H2O + 2 NADP+ + NO in the cytosol. L-Arginine, NADPH:Oxygen Oxidoreductase (Nitric-Oxide-Forming) (EC 1.14.13.39), encoded by NOS2 or NOS1 or NOS3. PMID 11125020, 7515853.
- 1-pyrroline-5-carboxylate + H+ + H2O -> L-glutamate 5-semialdehyde in the cytosol. MAR03819 (EC 1.5.1.12), encoded by ALDH4A1. Closed in the default model.
- 1-pyrroline-5-carboxylate + H+ + H2O -> L-glutamate 5-semialdehyde in the mitochondria. MAR03820 (EC 1.5.1.12), encoded by ALDH4A1. PMID 1286669, 2211729, 8621661. Closed in the default model.
- 1-pyrroline-5-carboxylate + 2 H+ + NADPH -> NADP+ + proline in the cytosol. MAR03833 (EC 1.5.1.2), encoded by PYCR3 or PYCR2 or PYCR1 or LEFTY1. PMID 12514185, 2722838, 3768405, 6250440. Closed in the default model.
- AKG + O2 + proline -> CO2 + succinate + trans-4-hydroxy-L-proline in the cytosol. MAR04776 (EC 1.14.11.2), encoded by P4HA2 or P4HA1 or P4HA3. Closed in the default model.
- NAD+ + trans-4-hydroxy-L-proline -> 2 H+ + L-1-pyrroline-3-hydroxy-5-carboxylate + NADH in the cytosol. MAR04778 (EC 1.5.1.2), encoded by PYCR3 or PYCR2 or PYCR1 or LEFTY1. PMID 12514185, 3768405, 6250440, 675382. Closed in the default model.
- NADP+ + trans-4-hydroxy-L-proline -> 2 H+ + L-1-pyrroline-3-hydroxy-5-carboxylate + NADPH in the cytosol. MAR04780 (EC 1.5.1.2), encoded by PYCR3 or PYCR2 or PYCR1 or LEFTY1. PMID 12514185, 3768405, 6250440, 675382. Closed in the default model.
- FAD + proline -> 1-pyrroline-5-carboxylate + FADH2 + H+ in the cytosol. MAR08610 (EC 1.5.99.8), encoded by PRODH2. Closed in the default model.
- 1-pyrroline-5-carboxylate + 2 H+ + NADH -> NAD+ + proline in the cytosol. MAR03835 (EC 1.5.1.2), encoded by PYCR3 or PYCR2 or PYCR1 or LEFTY1. PMID 12376638, 12514185, 16730026, 3768405, 6250440, 9003320. Closed in the default model.
- 1-pyrroline-5-carboxylate + 2 H+ + NADH -> NAD+ + proline in the mitochondria. MAR03837 (EC 1.5.1.2), encoded by PYCR3 or PYCR2 or PYCR1 or LEFTY1. Closed in the default model.
- AKG + O2 + proline -> CO2 + succinate + trans-4-hydroxy-L-proline in the mitochondria. MAR04777 (EC 1.14.11.2), encoded by P4HA2 or P4HA1 or P4HA3. Closed in the default model.
- NAD+ + trans-4-hydroxy-L-proline -> 2 H+ + L-1-pyrroline-3-hydroxy-5-carboxylate + NADH in the mitochondria. MAR04779 (EC 1.5.1.2), encoded by PYCR3 or PYCR2 or PYCR1 or LEFTY1. PMID 12514185, 3768405, 6250440, 675382. Closed in the default model.
- 2 H2O + L-1-pyrroline-3-hydroxy-5-carboxylate + NAD+ -> H+ + L-erythro-4-hydroxyglutamate + NADH in the mitochondria. MAR04784 (EC 1.5.1.12), encoded by ALDH4A1. PMID 1286669, 15535970, 2211729. Closed in the default model.
- AKG + L-erythro-4-hydroxyglutamate -> 4-hydroxy-2-oxoglutarate + glutamate in the mitochondria. MAR04786 (EC 2.6.1.1, 2.6.1.23), encoded by GOT1 or GOT2.
- 4-hydroxy-2-oxoglutarate -> glyoxalate + pyruvate in the mitochondria. MAR04787 (EC 4.1.3.16), encoded by HOGA1.
- 2 H+ + L-erythro-4-hydroxyglutamate + NADH -> H2O + L-4-hydroxyglutamate semialdehyde + NAD+ in the mitochondria. MAR08097 (EC 1.5.1.12), encoded by ALDH4A1. Closed in the default model.
- L-erythro-4-hydroxyglutamate + OAA -> 4-hydroxy-2-oxoglutarate + aspartate in the mitochondria. MAR08098 (EC 2.6.1.21), encoded by GOT2.
- 2 H2O + L-1-pyrroline-3-hydroxy-5-carboxylate + NADP+ -> H+ + L-erythro-4-hydroxyglutamate + NADPH in the mitochondria. MAR04785 (EC 1.5.1.12), encoded by ALDH4A1. PMID 1286669, 2211729.
- H+ + H2O + L-1-pyrroline-3-hydroxy-5-carboxylate -> L-4-hydroxyglutamate semialdehyde in the mitochondria. MAR08096 (EC 1.5.1.12), encoded by ALDH4A1. Closed in the default model.
- NADP+ + trans-4-hydroxy-L-proline -> 2 H+ + L-1-pyrroline-3-hydroxy-5-carboxylate + NADPH in the mitochondria. MAR04781 (EC 1.5.1.2), encoded by PYCR3 or PYCR2 or PYCR1 or LEFTY1. PMID 12514185, 3768405, 6250440, 675382.
- FAD + proline -> 1-pyrroline-5-carboxylate + FADH2 + H+ in the mitochondria. MAR08611 (EC 1.5.99.8), encoded by PRODH or PRODH2. Closed in the default model.
- 1-pyrroline-5-carboxylate + H+ + ubiquinol -> proline + ubiquinone in the mitochondria. MAR03838 (EC 1.5.99.8), encoded by PRODH or PRODH2. PMID 18506409. Closed in the default model.
- 1-pyrroline-5-carboxylate + 2 H+ + NADPH -> NADP+ + proline in the mitochondria. MAR08609 (EC 1.5.1.2), encoded by PYCR3 or PYCR2 or PYCR1 or LEFTY1. Closed in the default model.

Subsystem: Arginine and proline metabolism